One subsystem of KBase model GCF_000242895.2, a genome-scale metabolic model of Bacillus sp. 1NLA3E: 6 reactions and 8 genes.
The model file names no subsystems; reactions are grouped by the subsystem or pathway that their identifiers have in BiGG, VMH, KEGG or MetaCyc, so a group may be only a fragment of its pathway.

- H2O + NAD + D-Erythrose4-phosphate => NADH + 2 H+ + 4-Phosphoerythronate in the cytosol. D-erythrose 4-phosphate:NAD+ oxidoreductase (EC 1.2.1.72), encoded by B1NLA3E_RS20030 and B1NLA3E_RS17735.
- H2O + O2 + Pyridoxamine phosphate => NH3 + Pyridoxal phosphate + H2O2 in the cytosol. Pyridoxamine-5'-phosphate:oxygen oxidoreductase (deaminating) (EC 1.4.3.5), encoded by B1NLA3E_RS18085 and B1NLA3E_RS18075.
- H2O + 4-(Phosphonooxy)-threonine => Phosphate + 4-Hydroxy-L-threonine in the cytosol. O-Phospho-4-hydroxy-L-threonine phospho-lyase (adding water) (EC 4.2.3.1), encoded by B1NLA3E_RS19415.
- L-Glutamine + Glyceraldehyde3-phosphate + D-Ribulose5-phosphate => 3 H2O + Phosphate + Pyridoxal phosphate + L-Glutamate + H+ in the cytosol. Pyridoxal 5-phosphate synthase, encoded by B1NLA3E_RS00085 or B1NLA3E_RS00080.
- 2-Oxoglutarate + 4-(Phosphonooxy)-threonine <=> L-Glutamate + 2-Oxo-3-hydroxy-4-phosphobutanoate in the cytosol. O-Phospho-4-hydroxy-L-threonine:2-oxoglutarate aminotransferase (EC 2.6.1.52), encoded by B1NLA3E_RS04295.
- O2 + Pyridoxine phosphate => Pyridoxal phosphate + H2O2 in the cytosol. Pyridoxine 5-phosphate:oxygen oxidoreductase (deaminating) (EC 1.4.3.5), encoded by B1NLA3E_RS18085 and B1NLA3E_RS18075.

Subsystem: Vitamin B6 metabolism